P3_A10 (Mvgnu/glyclact): Transport, ABC system
Organism: an organism or community that the file does not name
13 reactions and 23 genes.
The model file names no subsystems; reactions are grouped by the subsystem or pathway that their identifiers have in BiGG, VMH, KEGG or MetaCyc, so a group may be only a fragment of its pathway.

reaction | equation | compartment | EC | gene rule | PMID
4ABUTabcpp: GABA transport via ABC system  periplasm | 4-Aminobutanoate [periplasm] + ATP [cytosol] + H2O [cytosol] => 4-Aminobutanoate [cytosol] + ADP [cytosol] + H+ [cytosol] + Phosphate [cytosol] | several | - | HBJIPAMK_00102 and HBJIPAMK_02063 and HBJIPAMK_05585 | -
AGMabcpp: Agmatine transport via ABC system  periplasm | Agmatine [periplasm] + ATP [cytosol] + H2O [cytosol] => ADP [cytosol] + Agmatine [cytosol] + H+ [cytosol] + Phosphate [cytosol] | several | - | - | -
ALAGLUabcpp: L Alaninylglutamate  LalaLglu  transport via ABC system  periplasm | L-alanine-L-glutamate [periplasm] + ATP [cytosol] + H2O [cytosol] => L-alanine-L-glutamate [cytosol] + ADP [cytosol] + H+ [cytosol] + Phosphate [cytosol] | several | - | (HBJIPAMK_00628 and HBJIPAMK_01814 and HBJIPAMK_02515 and HBJIPAMK_05025 and HBJIPAMK_05026) or (HBJIPAMK_00628 and HBJIPAMK_01814 and HBJIPAMK_02847 and HBJIPAMK_05025 and HBJIPAMK_05026) or (HBJIPAMK_00628 and HBJIPAMK_01814 and HBJIPAMK_05025 and HBJIPAMK_05026 and HBJIPAMK_05932) | -
CARNabcpp: Carnosine transport via ABC system  periplasm | ATP [cytosol] + L-Carnosine [periplasm] + H2O [cytosol] => ADP [cytosol] + L-Carnosine [cytosol] + H+ [cytosol] + Phosphate [cytosol] | several | - | (HBJIPAMK_00628 and HBJIPAMK_01814 and HBJIPAMK_02515 and HBJIPAMK_05025 and HBJIPAMK_05026) or (HBJIPAMK_00628 and HBJIPAMK_01814 and HBJIPAMK_02847 and HBJIPAMK_05025 and HBJIPAMK_05026) or (HBJIPAMK_00628 and HBJIPAMK_01814 and HBJIPAMK_05025 and HBJIPAMK_05026 and HBJIPAMK_05932) | -
DLYSabcpp: D lysine transport via ABC system  periplasm | ATP [cytosol] + H2O [cytosol] + D-Lysine [periplasm] => ADP [cytosol] + H+ [cytosol] + D-Lysine [cytosol] + Phosphate [cytosol] | several | - | HBJIPAMK_05904 | -
DMSO2abcpp: Dimethyl sulfone transport via ABC system  periplasm | ATP [cytosol] + Dimethyl sulfone [periplasm] + H2O [cytosol] => ADP [cytosol] + Dimethyl sulfone [cytosol] + H+ [cytosol] + Phosphate [cytosol] | several | - | (HBJIPAMK_01516 and HBJIPAMK_01517) or (HBJIPAMK_03203 and HBJIPAMK_03204 and HBJIPAMK_03205) | -
GLYGLYabcpp: L Glycinilglycine  Gly Gly  transport via ABC system  periplasm | ATP [cytosol] + Glycylglycine [periplasm] + H2O [cytosol] => ADP [cytosol] + Glycylglycine [cytosol] + H+ [cytosol] + Phosphate [cytosol] | several | - | (HBJIPAMK_00628 and HBJIPAMK_01814 and HBJIPAMK_02515 and HBJIPAMK_05025 and HBJIPAMK_05026) or (HBJIPAMK_00628 and HBJIPAMK_01814 and HBJIPAMK_02847 and HBJIPAMK_05025 and HBJIPAMK_05026) or (HBJIPAMK_00628 and HBJIPAMK_01814 and HBJIPAMK_05025 and HBJIPAMK_05026 and HBJIPAMK_05932) | -
LEULEUabcpp: L leucylleucine  leuleu  transport via ABC system  periplasm | ATP [cytosol] + H2O [cytosol] + Leucylleucine [periplasm] => ADP [cytosol] + H+ [cytosol] + Leucylleucine [cytosol] + Phosphate [cytosol] | several | - | (HBJIPAMK_00628 and HBJIPAMK_01814 and HBJIPAMK_02515 and HBJIPAMK_05025 and HBJIPAMK_05026) or (HBJIPAMK_00628 and HBJIPAMK_01814 and HBJIPAMK_02847 and HBJIPAMK_05025 and HBJIPAMK_05026) or (HBJIPAMK_00628 and HBJIPAMK_01814 and HBJIPAMK_05025 and HBJIPAMK_05026 and HBJIPAMK_05932) | -
PACALtabcpp: Phenylacetaldehyde transport via ABC system  periplasm | ATP [cytosol] + H2O [cytosol] + Phenylacetaldehyde [periplasm] => ADP [cytosol] + H+ [cytosol] + Phenylacetaldehyde [cytosol] + Phosphate [cytosol] | several | - | HBJIPAMK_01803 | -
PEAtabcpp: Phenyl ethylamine transport via ABC system  periplasm | ATP [cytosol] + H2O [cytosol] + Phenethylamine [periplasm] => ADP [cytosol] + H+ [cytosol] + Phenethylamine [cytosol] + Phosphate [cytosol] | several | - | HBJIPAMK_01803 | -
PPIuabcpp: Phosphate transport via ABC system  uptake  periplasm | ATP [cytosol] + H2O [cytosol] + Diphosphate [periplasm] => ADP [cytosol] + H+ [cytosol] + Phosphate [cytosol] + Diphosphate [cytosol] | several | - | HBJIPAMK_02325 | -
UREAabcpp: Urea transport via ABC system (periplasm) | ATP [cytosol] + H2O [cytosol] + Urea [periplasm] => ADP [cytosol] + H+ [cytosol] + Phosphate [cytosol] + Urea [cytosol] | several | - | (HBJIPAMK_01977 and HBJIPAMK_01978 and HBJIPAMK_01979 and HBJIPAMK_01980) or (HBJIPAMK_01977 and HBJIPAMK_01978 and HBJIPAMK_01979 and HBJIPAMK_01980 and HBJIPAMK_01981) | -
pentso3abcpp: Pentanesulfonate transport via ABC system  periplasm | ATP [cytosol] + H2O [cytosol] + Pentanesulfonate [periplasm] => ADP [cytosol] + H+ [cytosol] + Pentanesulfonate [cytosol] + Phosphate [cytosol] | several | - | (HBJIPAMK_01516 and HBJIPAMK_01517) or (HBJIPAMK_03203 and HBJIPAMK_03204 and HBJIPAMK_03205) | -